Path2Models BMID000000142720: Alanine, aspartate and glutamate metabolism
Organism: Candidatus Carsonella ruddii HC isolate Thao2000
6 reactions and 6 genes.
The model assigns no subsystems; reactions are grouped by the KEGG pathway of their KEGG reaction, so a group may be only a fragment of its pathway. Arrows are two-way because the pipeline did not curate directions.

- H2O + 2 ATP + L-glutamine zwitterion + bicarbonate <-> 2 H(+) + carbamoyl phosphate(2-) + 2 ADP + L-glutamate + phosphate in the intracellular. hydrogen-carbonate:L-glutamine amido-ligase (ADP-forming, carbamate-phosphorylating) (EC 6.3.5.5), encoded by A353_RS00415 or carB. KEGG R00575.
- 2 H2O + (S)-1-pyrroline-5-carboxylate + NAD(+) <-> H(+) + NADH(2-) + L-glutamate in the intracellular. (S)-1-pyrroline-5-carboxylate:NAD+ oxidoreductase (EC 1.5.1.-, 1.5.1.12), encoded by putA. KEGG R00707.
- 2 H2O + (S)-1-pyrroline-5-carboxylate + NADP(+) <-> H(+) + NADPH + L-glutamate in the intracellular. (S)-1-pyrroline-5-carboxylate:NADP+ oxidoreductase (EC 1.5.1.12), encoded by putA. KEGG R00708.
- L-argininium(1+) + fumarate(2-) <-> (N(omega)-L-arginino)succinate(1-) in the intracellular. 2-(Nomega-L-arginino)succinate arginine-lyase (fumarate-forming) (EC 4.3.2.1), encoded by A353_RS01010. KEGG R01086.
- H(+) + diphosphate(3-) + AMP + (N(omega)-L-arginino)succinate(1-) <-> L-citrulline zwitterion + ATP + L-aspartate(1-) in the intracellular. L-Citrulline:L-aspartate ligase (AMP-forming) (EC 6.3.4.5), encoded by A353_RS00625. KEGG R01954.
- H(+) + IMP(2-) + L-aspartate(1-) + GTP <-> 2 H(+) + GDP(2-) + N(6)-(1,2-dicarboxylatoethyl)-AMP(4-) + phosphate in the intracellular. IMP:L-aspartate ligase (GDP-forming) (EC 6.3.4.4), encoded by A353_RS00160. KEGG R01135.

Genes: A353_RS00160, A353_RS00415, carB, A353_RS00625, A353_RS01010, putA